KBase model GCF_001578185.1: Alternate Carbon Metabolism
Organism: Peribacillus simplex
7 reactions and 5 genes.
The model file names no subsystems; reactions are grouped by the subsystem or pathway that their identifiers have in BiGG, VMH, KEGG or MetaCyc, so a group may be only a fragment of its pathway.

1. Acetyl-CoA:maltose O-acetyltransferase, EC 2.3.1.79
   Acetyl-CoA + Maltose => CoA + Acetyl-maltose  (cytosol)
   Genes: UP17_RS21940
   KEGG R06251

2. D-Mannitol-1-phosphate:NAD+ 5-oxidoreductase, EC 1.1.1.17
   NAD + D-mannitol-1-phosphate <=> NADH + H+ + D-fructose-6-phosphate  (cytosol)
   Genes: UP17_RS19155
   KEGG R00758

3. Arbutin 6-phosphate glucohydrolase, EC 3.2.1.86
   H2O + Arbutin-6P <=> D-glucose-6-phosphate + Quinol  (cytosol)
   Genes: UP17_RS08275 and UP17_RS14775

4. Maltodextrin glucosidase (maltoheptaose)
   H2O + Maltoheptaose <=> D-Glucose + Maltohexaose  (cytosol)
   Genes: UP17_RS23240

5. Maltodextrin glucosidase (maltopentaose)
   H2O + Maltopentaose <=> D-Glucose + Maltotetraose  (cytosol)
   Genes: UP17_RS23240

6. Maltodextrin glucosidase (maltohexaose)
   H2O + Maltohexaose <=> D-Glucose + Maltopentaose  (cytosol)
   Genes: UP17_RS23240

7. Maltodextrin glucosidase (maltotetraose)
   H2O + Maltotetraose <=> D-Glucose + Amylotriose  (cytosol)
   Genes: UP17_RS23240